A KEGG organism pathway
Organism: Helicobacter pylori v225d (Prokaryotes > Bacteria > Campylobacterota > Helicobacter)
Genes are placed on KEGG's reference pathway by orthology. The organism may not use every step.
Only part of this genome's gene assignments is listed here.

[Reactions]
  L-Methionine => S-Adenosyl-L-methionine. Orthophosphate + Diphosphate + S-Adenosyl-L-methionine <=> ATP + L-Methionine + H2O (R00177, EC 2.5.1.6). Catalysed by S-adenosylmethionine synthetase: metK (HPV225_0211).
  3-Dehydroshikimate => 3,5-Dehydroshikimate. 3-Dehydroshikimate + NADP+ <=> 3,5-Dehydroshikimate + NADPH + H+ (R12885, EC 1.1.1.25). Catalysed by shikimate dehydrogenase: aroE (HPV225_1283).

This pathway is Biosynthesis of various plant secondary metabolites - Helicobacter pylori v225d.
KEGG pathway hpv00999
Class: Metabolism > Biosynthesis of other secondary metabolites
